Cell Envelope Biosynthesis in Enterococcus asini ATCC 700915
Subsystem of EMBL GEMs Enterococcus asini ATCC 700915, a genome-scale metabolic model of Enterococcus asini ATCC 700915. It holds 109 reactions and 37 genes.
The model file names no subsystems; reactions are grouped by the subsystem or pathway that their identifiers have in BiGG, VMH, KEGG or MetaCyc, so a group may be only a fragment of its pathway.

1. 3-oxoacyl-[acyl-carrier-protein] reductase (n-C4:0) (3OAR40), EC 1.1.1.100
   Acetoacetyl-ACP + H+ + NADPH ⇌ (3R)-3-Hydroxyacyl-[acyl-carrier protein] + NADP+  (cytosol)
   Genes: fabG [WP_010753402_1] or I579_RS04455 [WP_010754803_1] or ymfI [WP_016249777_1]

2. 3-hydroxyacyl-[acyl-carrier-protein] dehydratase (n-C4:0) (3HAD40), EC 4.2.1.58
   (3R)-3-Hydroxyacyl-[acyl-carrier protein] → But-2-enoyl-[acyl-carrier protein] + H2O  (cytosol)
   Genes: fabZ [WP_010753405_1]

3. Enoyl-[acyl-carrier-protein] reductase (NADH) (n-C4:0) (EAR40x), EC 2.3.1.-
   But-2-enoyl-[acyl-carrier protein] + H+ + NADH → Butyryl-ACP (n-C4:0ACP) + NAD+  (cytosol)
   Genes: fabI [WP_010753618_1]

4. 3-oxoacyl-[acyl-carrier-protein] synthase (n-C6:0) (3OAS60), EC 2.3.1.86
   Butyryl-ACP (n-C4:0ACP) + H+ + Malonyl-[acyl-carrier protein] → 3-Oxohexanoyl-[acyl-carrier protein] + Acyl carrier protein + CO2  (cytosol)
   Genes: fabF [WP_010753403_1] or I579_RS10580 [WP_034810399_1]

5. 3-oxoacyl-[acyl-carrier-protein] reductase (n-C6:0) (3OAR60), EC 2.3.1.86
   3-Oxohexanoyl-[acyl-carrier protein] + H+ + NADPH ⇌ (R)-3-Hydroxyhexanoyl-[acyl-carrier protein] + NADP+  (cytosol)
   Genes: fabG [WP_010753402_1] or I579_RS04455 [WP_010754803_1] or ymfI [WP_016249777_1]

6. 3-hydroxyacyl-[acyl-carrier-protein] dehydratase (n-C6:0) (3HAD60), EC 4.2.1.59
   (R)-3-Hydroxyhexanoyl-[acyl-carrier protein] → H2O + Trans-Hex-2-enoyl-[acyl-carrier protein]  (cytosol)
   Genes: fabZ [WP_010753405_1]

7. Enoyl-[acyl-carrier-protein] reductase (NADH) (n-C6:0) (EAR60x), EC 2.3.1.-
   H+ + NADH + Trans-Hex-2-enoyl-[acyl-carrier protein] → Hexanoyl-ACP (n-C6:0ACP) + NAD+  (cytosol)
   Genes: fabI [WP_010753618_1]

8. 3-oxoacyl-[acyl-carrier-protein] synthase (n-C8:0) (3OAS80), EC 2.3.1.86
   H+ + Hexanoyl-ACP (n-C6:0ACP) + Malonyl-[acyl-carrier protein] → 3-Oxooctanoyl-[acyl-carrier protein] + Acyl carrier protein + CO2  (cytosol)
   Genes: fabF [WP_010753403_1] or I579_RS10580 [WP_034810399_1]

9. 3-oxoacyl-[acyl-carrier-protein] reductase (n-C8:0) (3OAR80), EC 2.3.1.86
   3-Oxooctanoyl-[acyl-carrier protein] + H+ + NADPH ⇌ (R)-3-Hydroxyoctanoyl-[acyl-carrier protein] + NADP+  (cytosol)
   Genes: fabG [WP_010753402_1] or I579_RS04455 [WP_010754803_1] or ymfI [WP_016249777_1]

10. 3-hydroxyacyl-[acyl-carrier-protein] dehydratase (n-C8:0) (3HAD80), EC 4.2.1.59
   (R)-3-Hydroxyoctanoyl-[acyl-carrier protein] → H2O + Trans-Oct-2-enoyl-[acyl-carrier protein]  (cytosol)
   Genes: fabZ [WP_010753405_1]

11. Enoyl-[acyl-carrier-protein] reductase (NADH) (n-C8:0) (EAR80x), EC 2.3.1.-
   H+ + NADH + Trans-Oct-2-enoyl-[acyl-carrier protein] → NAD+ + Octanoyl-ACP (n-C8:0ACP)  (cytosol)
   Genes: fabI [WP_010753618_1]

12. 3-oxoacyl-[acyl-carrier-protein] synthase (n-C10:0) (3OAS100), EC 2.3.1.86
   H+ + Malonyl-[acyl-carrier protein] + Octanoyl-ACP (n-C8:0ACP) → 3-Oxodecanoyl-[acyl-carrier protein] + Acyl carrier protein + CO2  (cytosol)
   Genes: fabF [WP_010753403_1] or I579_RS10580 [WP_034810399_1]

13. 3-oxoacyl-[acyl-carrier-protein] reductase (n-C10:0) (3OAR100), EC 2.3.1.86
   3-Oxodecanoyl-[acyl-carrier protein] + H+ + NADPH ⇌ (R)-3-Hydroxydecanoyl-[acyl-carrier protein] + NADP+  (cytosol)
   Genes: fabG [WP_010753402_1] or I579_RS04455 [WP_010754803_1] or ymfI [WP_016249777_1]

14. 3-hydroxyacyl-[acyl-carrier-protein] dehydratase (n-C10:0) (3HAD100), EC 4.2.1.59
   (R)-3-Hydroxydecanoyl-[acyl-carrier protein] → H2O + Trans-Dec-2-enoyl-[acyl-carrier protein]  (cytosol)
   Genes: fabZ [WP_010753405_1]

15. Enoyl-[acyl-carrier-protein] reductase (NADH) (n-C10:0) (EAR100x), EC 2.3.1.-
   H+ + NADH + Trans-Dec-2-enoyl-[acyl-carrier protein] → Decanoyl-ACP (n-C10:0ACP) + NAD+  (cytosol)
   Genes: fabI [WP_010753618_1]

16. 3-oxoacyl-[acyl-carrier-protein] synthase (n-C12:0) (3OAS120), EC 2.3.1.86
   Decanoyl-ACP (n-C10:0ACP) + H+ + Malonyl-[acyl-carrier protein] → 3-Oxododecanoyl-[acyl-carrier protein] + Acyl carrier protein + CO2  (cytosol)
   Genes: fabF [WP_010753403_1] or I579_RS10580 [WP_034810399_1]

17. 3-oxoacyl-[acyl-carrier-protein] reductase (n-C12:0) (3OAR120), EC 2.3.1.86
   3-Oxododecanoyl-[acyl-carrier protein] + H+ + NADPH ⇌ (R)-3-Hydroxydodecanoyl-[acyl-carrier protein] + NADP+  (cytosol)
   Genes: fabG [WP_010753402_1] or I579_RS04455 [WP_010754803_1] or ymfI [WP_016249777_1]

18. 3-hydroxyacyl-[acyl-carrier-protein] dehydratase (n-C12:0) (3HAD120), EC 4.2.1.59
   (R)-3-Hydroxydodecanoyl-[acyl-carrier protein] → H2O + Trans-Dodec-2-enoyl-[acyl-carrier protein]  (cytosol)
   Genes: fabZ [WP_010753405_1]

19. Enoyl-[acyl-carrier-protein] reductase (NADH) (n-C12:0) (EAR120x), EC 2.3.1.-
   H+ + NADH + Trans-Dodec-2-enoyl-[acyl-carrier protein] → Dodecanoyl-ACP (n-C12:0ACP) + NAD+  (cytosol)
   Genes: fabI [WP_010753618_1]

20. 3-oxoacyl-[acyl-carrier-protein] synthase (n-C14:0) (3OAS140), EC 2.3.1.86
   Dodecanoyl-ACP (n-C12:0ACP) + H+ + Malonyl-[acyl-carrier protein] → 3-Oxotetradecanoyl-[acyl-carrier protein] + Acyl carrier protein + CO2  (cytosol)
   Genes: fabF [WP_010753403_1] or I579_RS10580 [WP_034810399_1]

21. 3-oxoacyl-[acyl-carrier-protein] reductase (n-C14:0) (3OAR140), EC 2.3.1.86
   3-Oxotetradecanoyl-[acyl-carrier protein] + H+ + NADPH ⇌ (R)-3-Hydroxytetradecanoyl-[acyl-carrier protein] + NADP+  (cytosol)
   Genes: fabG [WP_010753402_1] or I579_RS04455 [WP_010754803_1] or ymfI [WP_016249777_1]

22. 3-hydroxyacyl-[acyl-carrier-protein] dehydratase (n-C14:0) (3HAD140), EC 4.2.1.59
   (R)-3-Hydroxytetradecanoyl-[acyl-carrier protein] → H2O + Trans-Tetradec-2-enoyl-[acyl-carrier protein]  (cytosol)
   Genes: fabZ [WP_010753405_1]

23. Enoyl-[acyl-carrier-protein] reductase (NADH) (n-C14:0) (EAR140x), EC 2.3.1.-
   H+ + NADH + Trans-Tetradec-2-enoyl-[acyl-carrier protein] → Myristoyl-ACP (n-C14:0ACP) + NAD+  (cytosol)
   Genes: fabI [WP_010753618_1]

24. 3-oxoacyl-[acyl-carrier-protein] synthase (n-C16:0) (3OAS160), EC 2.3.1.86
   H+ + Malonyl-[acyl-carrier protein] + Myristoyl-ACP (n-C14:0ACP) → 3-Oxohexadecanoyl-[acyl-carrier protein] + Acyl carrier protein + CO2  (cytosol)
   Genes: fabF [WP_010753403_1] or I579_RS10580 [WP_034810399_1]

25. 3-oxoacyl-[acyl-carrier-protein] reductase (n-C16:0) (3OAR160), EC 2.3.1.86
   3-Oxohexadecanoyl-[acyl-carrier protein] + H+ + NADPH ⇌ R-3-hydroxypalmitoyl-[acyl-carrier protein] + NADP+  (cytosol)
   Genes: fabG [WP_010753402_1] or I579_RS04455 [WP_010754803_1] or ymfI [WP_016249777_1]

26. 3-hydroxyacyl-[acyl-carrier-protein] dehydratase (n-C16:0) (3HAD160), EC 4.2.1.59
   R-3-hydroxypalmitoyl-[acyl-carrier protein] → H2O + Trans-Hexadec-2-enoyl-[acyl-carrier protein]  (cytosol)
   Genes: fabZ [WP_010753405_1]

27. Enoyl-[acyl-carrier-protein] reductase (NADH) (n-C16:0) (EAR160x), EC 1.3.1.9
   H+ + NADH + Trans-Hexadec-2-enoyl-[acyl-carrier protein] → NAD+ + Palmitoyl-ACP (n-C16:0ACP)  (cytosol)
   Genes: fabI [WP_010753618_1]

28. 3-oxoacyl-[acyl-carrier-protein] synthase (n-C18:0) (3OAS180), EC 2.3.1.41
   H+ + Malonyl-[acyl-carrier protein] + Palmitoyl-ACP (n-C16:0ACP) → 3-Oxooctadecanoyl-[acyl-carrier protein] + Acyl carrier protein + CO2  (cytosol)
   Genes: fabF [WP_010753403_1] or I579_RS10580 [WP_034810399_1]

29. 3-oxoacyl-[acyl-carrier-protein] reductase (n-C18:0) (3OAR180), EC 1.1.1.100
   3-Oxooctadecanoyl-[acyl-carrier protein] + H+ + NADPH ⇌ (R)-3-Hydroxyoctadecanoyl-[acyl-carrier protein] + NADP+  (cytosol)
   Genes: fabG [WP_010753402_1] or I579_RS04455 [WP_010754803_1] or ymfI [WP_016249777_1]

30. 3-hydroxyacyl-[acyl-carrier-protein] dehydratase (n-C18:0) (3HAD180), EC 4.2.1.61
   (R)-3-Hydroxyoctadecanoyl-[acyl-carrier protein] → H2O + Trans-octadec-2-enoyl-[acyl-carrier protein]  (cytosol)
   Genes: fabZ [WP_010753405_1]

31. Enoyl-[acyl-carrier-protein] reductase (NADH) (n-C18:0) (EAR180x), EC 1.3.1.9
   H+ + NADH + Trans-octadec-2-enoyl-[acyl-carrier protein] → NAD+ + Octadecanoyl-ACP (n-C18:0ACP)  (cytosol)
   Genes: fabI [WP_010753618_1]

32. Enoyl-[acyl-carrier-protein] reductase (NADPH) (n-C18:0) (EAR180y), EC 1.3.1.10
   H+ + NADPH + Trans-octadec-2-enoyl-[acyl-carrier protein] → NADP+ + Octadecanoyl-ACP (n-C18:0ACP)  (cytosol)
   Genes: fabI [WP_010753618_1]

33. Acyl-[acyl-carrier-protein] synthetase (n-C14:0) (AACPS1), EC 6.2.1.20
   Acyl carrier protein + ATP + Tetradecanoate (n-C14:0) → AMP + Myristoyl-ACP (n-C14:0ACP) + Diphosphate  (cytosol)

34. Acyl-[acyl-carrier-protein] synthetase  (n-C14:1) (AACPS2), EC 6.2.1.20
   Acyl carrier protein + ATP + Tetradecenoate (n-C14:1) → AMP + Diphosphate + Cis-tetradec-7-enoyl-[acyl-carrier protein] (n-C14:1)  (cytosol)

35. 3-oxoacyl-[acyl-carrier-protein] synthase (n-C16:1) (3OAS161), EC 2.3.1.41
   H+ + Malonyl-[acyl-carrier protein] + Cis-tetradec-7-enoyl-[acyl-carrier protein] (n-C14:1) → 3-oxo-cis-palm-9-eoyl-[acyl-carrier protein] + Acyl carrier protein + CO2  (cytosol)
   Genes: fabF [WP_010753403_1] or I579_RS10580 [WP_034810399_1]

36. 3-oxoacyl-[acyl-carrier-protein] reductase (n-C16:1) (3OAR161), EC 1.1.1.100
   3-oxo-cis-palm-9-eoyl-[acyl-carrier protein] + H+ + NADPH → (R)-3-hydroxy-cis-palm-9-eoyl-[acyl-carrier protein] + NADP+  (cytosol)
   Genes: fabG [WP_010753402_1] or I579_RS04455 [WP_010754803_1] or ymfI [WP_016249777_1]

37. 3-hydroxyacyl-[acyl-carrier-protein] dehydratase (n-C16:1) (3HAD161), EC 4.2.1.61
   (R)-3-hydroxy-cis-palm-9-eoyl-[acyl-carrier protein] → H2O + Trans-3-cis-9-palmitoleoyl-[acyl-carrier protein]  (cytosol)
   Genes: fabZ [WP_010753405_1]

38. Enoyl-[acyl-carrier-protein] reductase (NADH) (n-C16:1) (EAR161x), EC 1.3.1.9
   H+ + NADH + Trans-3-cis-9-palmitoleoyl-[acyl-carrier protein] → Cis-hexadec-9-enoyl-[acyl-carrier protein] (n-C16:1) + NAD+  (cytosol)
   Genes: fabI [WP_010753618_1]

39. 3-oxoacyl-[acyl-carrier-protein] synthase (n-C18:1) (3OAS181), EC 2.3.1.179
   H+ + Cis-hexadec-9-enoyl-[acyl-carrier protein] (n-C16:1) + Malonyl-[acyl-carrier protein] → 3-oxo-cis-vacc-11-enoyl-[acyl-carrier protein] + Acyl carrier protein + CO2  (cytosol)
   Genes: fabF [WP_010753403_1] or I579_RS10580 [WP_034810399_1]

40. 3-oxoacyl-[acyl-carrier-protein] reductase (n-C18:1) (3OAR181), EC 1.1.1.100
   3-oxo-cis-vacc-11-enoyl-[acyl-carrier protein] + H+ + NADPH → (R)-3-hydroxy-cis-vacc-11-enoyl-[acyl-carrier protein] + NADP+  (cytosol)
   Genes: fabG [WP_010753402_1] or I579_RS04455 [WP_010754803_1] or ymfI [WP_016249777_1]

41. 3-hydroxyacyl-[acyl-carrier-protein] dehydratase (n-C18:1) (3HAD181), EC 4.2.1.61
   (R)-3-hydroxy-cis-vacc-11-enoyl-[acyl-carrier protein] → H2O + Trans-3-cis-11-vacceoyl-[acyl-carrier protein]  (cytosol)
   Genes: fabZ [WP_010753405_1]

42. Enoyl-[acyl-carrier-protein] reductase (NADH) (n-C18:1) (EAR181x), EC 1.3.1.9
   H+ + NADH + Trans-3-cis-11-vacceoyl-[acyl-carrier protein] → NAD+ + Cis-octadec-11-enoyl-[acyl-carrier protein] (n-C18:1)  (cytosol)
   Genes: fabI [WP_010753618_1]

43. Enoyl-[acyl-carrier-protein] reductase (NADPH) (n-C18:1) (EAR181y), EC 1.3.1.10
   H+ + NADPH + Trans-3-cis-11-vacceoyl-[acyl-carrier protein] → NADP+ + Cis-octadec-11-enoyl-[acyl-carrier protein] (n-C18:1)  (cytosol)
   Genes: fabI [WP_010753618_1]

44. Acyl-[acyl-carrier-protein] synthetase  (n-C16:0) (AACPS3), EC 6.2.1.20
   Acyl carrier protein + ATP + Hexadecanoate (n-C16:0) → AMP + Palmitoyl-ACP (n-C16:0ACP) + Diphosphate  (cytosol)

45. Acyl-[acyl-carrier-protein] synthetase  (n-C16:1) (AACPS4)
   Acyl carrier protein + ATP + Hexadecenoate (n-C16:1) → AMP + Cis-hexadec-9-enoyl-[acyl-carrier protein] (n-C16:1) + Diphosphate  (cytosol)

46. Acyl-[acyl-carrier-protein] synthetase  (n-C18:1) (AACPS5)
   Acyl carrier protein + ATP + Octadecenoate (n-C18:1) → AMP + Cis-octadec-11-enoyl-[acyl-carrier protein] (n-C18:1) + Diphosphate  (cytosol)

47. Acyl-[acyl-carrier-protein] synthetase  (n-C18:0) (AACPS6), EC 6.2.1.20
   Acyl carrier protein + ATP + Octadecanoate (n-C18:0) → AMP + Octadecanoyl-ACP (n-C18:0ACP) + Diphosphate  (cytosol)

48. Acyl-[acyl-carrier-protein] synthetase  (n-C12:0) (AACPS7), EC 6.2.1.
   Acyl carrier protein + ATP + Dodecanoate (n-C12:0) → AMP + Dodecanoyl-ACP (n-C12:0ACP) + Diphosphate  (cytosol)

49. Enoyl-[acyl-carrier-protein] reductase (NADPH) (n-C16:1) (EAR161y), EC 1.3.1.10
   H+ + NADPH + Trans-3-cis-9-palmitoleoyl-[acyl-carrier protein] → Cis-hexadec-9-enoyl-[acyl-carrier protein] (n-C16:1) + NADP+  (cytosol)
   Genes: fabI [WP_010753618_1]

50. Enoyl-[acyl-carrier-protein] reductase (NADPH) (n-C16:0) (EAR160y), EC 1.3.1.10
   H+ + NADPH + Trans-Hexadec-2-enoyl-[acyl-carrier protein] → NADP+ + Palmitoyl-ACP (n-C16:0ACP)  (cytosol)
   Genes: fabI [WP_010753618_1]

51. Enoyl-[acyl-carrier-protein] reductase (NADPH) (n-C14:0) (EAR140y), EC 2.3.1.86
   H+ + NADPH + Trans-Tetradec-2-enoyl-[acyl-carrier protein] → Myristoyl-ACP (n-C14:0ACP) + NADP+  (cytosol)
   Genes: fabI [WP_010753618_1]

52. Enoyl-[acyl-carrier-protein] reductase (NADPH) (n-C12:0) (EAR120y), EC 2.3.1.86
   H+ + NADPH + Trans-Dodec-2-enoyl-[acyl-carrier protein] → Dodecanoyl-ACP (n-C12:0ACP) + NADP+  (cytosol)
   Genes: fabI [WP_010753618_1]

53. Enoyl-[acyl-carrier-protein] reductase (NADPH) (n-C10:0) (EAR100y), EC 2.3.1.86
   H+ + NADPH + Trans-Dec-2-enoyl-[acyl-carrier protein] → Decanoyl-ACP (n-C10:0ACP) + NADP+  (cytosol)
   Genes: fabI [WP_010753618_1]

54. Trans-2-decenoyl-ACP isomerase (T2DECAI)
   Trans-Dec-2-enoyl-[acyl-carrier protein] ⇌ Cis-dec-3-enoyl-[acyl-carrier protein] (n-C10:1)  (cytosol)

55. 3-oxoacyl-[acyl-carrier-protein] synthase (n-C12:1) (3OAS121), EC 2.3.1.41
   Cis-dec-3-enoyl-[acyl-carrier protein] (n-C10:1) + H+ + Malonyl-[acyl-carrier protein] → 3-oxo-cis-dodec-5-enoyl-[acyl-carrier protein] + Acyl carrier protein + CO2  (cytosol)
   Genes: fabF [WP_010753403_1] or I579_RS10580 [WP_034810399_1]

56. 3-oxoacyl-[acyl-carrier-protein] reductase (n-C12:1) (3OAR121), EC 1.1.1.100
   3-oxo-cis-dodec-5-enoyl-[acyl-carrier protein] + H+ + NADPH → (R)-3-hydroxy-cis-dodec-5-enoyl-[acyl-carrier protein] + NADP+  (cytosol)
   Genes: fabG [WP_010753402_1] or I579_RS04455 [WP_010754803_1] or ymfI [WP_016249777_1]

57. 3-hydroxyacyl-[acyl-carrier-protein] dehydratase (n-C12:1) (3HAD121), EC 4.2.1.61
   (R)-3-hydroxy-cis-dodec-5-enoyl-[acyl-carrier protein] → H2O + Trans-3-cis-5-dodecenoyl-[acyl-carrier protein]  (cytosol)
   Genes: fabZ [WP_010753405_1]

58. Enoyl-[acyl-carrier-protein] reductase (NADH) (n-C12:1) (EAR121x), EC 1.3.1.9
   H+ + NADH + Trans-3-cis-5-dodecenoyl-[acyl-carrier protein] → Cis-dodec-5-enoyl-[acyl-carrier protein] (n-C12:1) + NAD+  (cytosol)
   Genes: fabI [WP_010753618_1]

59. 3-oxoacyl-[acyl-carrier-protein] synthase (n-C14:1) (3OAS141), EC 2.3.1.41
   Cis-dodec-5-enoyl-[acyl-carrier protein] (n-C12:1) + H+ + Malonyl-[acyl-carrier protein] → 3-oxo-cis-myristol-7-eoyl-[acyl-carrier protein] + Acyl carrier protein + CO2  (cytosol)
   Genes: fabF [WP_010753403_1] or I579_RS10580 [WP_034810399_1]

60. 3-oxoacyl-[acyl-carrier-protein] reductase (n-C14:1) (3OAR141), EC 1.1.1.100
   3-oxo-cis-myristol-7-eoyl-[acyl-carrier protein] + H+ + NADPH → (R)-3-hydroxy-cis-myristol-7-eoyl-[acyl-carrier protein] + NADP+  (cytosol)
   Genes: fabG [WP_010753402_1] or I579_RS04455 [WP_010754803_1] or ymfI [WP_016249777_1]

61. 3-hydroxyacyl-[acyl-carrier-protein] dehydratase (n-C14:1) (3HAD141), EC 4.2.1.61
   (R)-3-hydroxy-cis-myristol-7-eoyl-[acyl-carrier protein] → H2O + Trans-3-cis-7-myristoleoyl-[acyl-carrier protein]  (cytosol)
   Genes: fabZ [WP_010753405_1]

62. Enoyl-[acyl-carrier-protein] reductase (NADH) (n-C14:1) (EAR141x), EC 1.3.1.9
   H+ + NADH + Trans-3-cis-7-myristoleoyl-[acyl-carrier protein] → NAD+ + Cis-tetradec-7-enoyl-[acyl-carrier protein] (n-C14:1)  (cytosol)
   Genes: fabI [WP_010753618_1]

63. Enoyl-[acyl-carrier-protein] reductase (NADPH) (n-C14:1) (EAR141y), EC 1.3.1.10
   H+ + NADPH + Trans-3-cis-7-myristoleoyl-[acyl-carrier protein] → NADP+ + Cis-tetradec-7-enoyl-[acyl-carrier protein] (n-C14:1)  (cytosol)
   Genes: fabI [WP_010753618_1]

64. Enoyl-[acyl-carrier-protein] reductase (NADPH) (n-C12:1) (EAR121y), EC 1.3.1.10
   H+ + NADPH + Trans-3-cis-5-dodecenoyl-[acyl-carrier protein] → Cis-dodec-5-enoyl-[acyl-carrier protein] (n-C12:1) + NADP+  (cytosol)
   Genes: fabI [WP_010753618_1]

65. Fatty-acyl-ACP hydrolase (FA80ACPHi), EC 3.1.2.21
   H2O + Octanoyl-ACP (n-C8:0ACP) → Acyl carrier protein + H+ + Octanoate (n-C8:0)  (cytosol)

66. Enoyl-[acyl-carrier-protein] reductase (NADPH) (n-C8:0) (EAR80y), EC 2.3.1.86
   H+ + NADPH + Trans-Oct-2-enoyl-[acyl-carrier protein] → NADP+ + Octanoyl-ACP (n-C8:0ACP)  (cytosol)
   Genes: fabI [WP_010753618_1]

67. Enoyl-[acyl-carrier-protein] reductase (NADPH) (n-C6:0) (EAR60y), EC 2.3.1.86
   H+ + NADPH + Trans-Hex-2-enoyl-[acyl-carrier protein] → Hexanoyl-ACP (n-C6:0ACP) + NADP+  (cytosol)
   Genes: fabI [WP_010753618_1]

68. Enoyl-[acyl-carrier-protein] reductase (NADPH) (n-C4:0) (EAR40y), EC 2.3.1.86
   But-2-enoyl-[acyl-carrier protein] + H+ + NADPH → Butyryl-ACP (n-C4:0ACP) + NADP+  (cytosol)
   Genes: fabI [WP_010753618_1]

69. D-alanine-D-alanine ligase (reversible) (ALAALAr), EC 6.3.2.4
   2 D-Alanine + ATP ⇌ ADP + D-Alanyl-D-alanine + H+ + Phosphate  (cytosol)
   Genes: I579_RS05730 [WP_010754551_1]

70. UDP-N-acetylmuramoyl-L-alanyl-D-glutamyl-meso-2,6-diaminopimeloyl-D-alanyl-D-alanine synthetase (UGMDDS), EC 6.3.2.10
   D-Alanyl-D-alanine + ATP + UDP-N-acetylmuramoyl-L-alanyl-D-gamma-glutamyl-meso-2,6-diaminopimelate → ADP + H+ + Phosphate + UDP-N-acetylmuramoyl-L-alanyl-D-glutamyl-meso-2,6-diaminopimeloyl-D-alanyl-D-alanine  (cytosol)
   Genes: I579_RS05735 [WP_010754550_1] or WP_010754844.1

71. Phospho-N-acetylmuramoyl-pentapeptide-transferase (meso-2,6-diaminopimelate) (PAPPT3), EC 2.7.8.13
   Undecaprenyl phosphate + UDP-N-acetylmuramoyl-L-alanyl-D-glutamyl-meso-2,6-diaminopimeloyl-D-alanyl-D-alanine → Undecaprenyl-diphospho-N-acetylmuramoyl-L-alanyl-D-glutamyl-meso-2,6-diaminopimeloyl-D-alanyl-D-alanine + UMP  (cytosol)
   Genes: mraY [WP_010754122_1]

72. UDP-N-acetylglucosamine-N-acetylmuramyl-(pentapeptide)pyrophosphoryl-undecaprenol N-acetylglucosamine transferase (UAGPT3), EC 2.4.1.227
   UDP-N-acetyl-D-glucosamine + Undecaprenyl-diphospho-N-acetylmuramoyl-L-alanyl-D-glutamyl-meso-2,6-diaminopimeloyl-D-alanyl-D-alanine → H+ + Undecaprenyl-diphospho-N-acetylmuramoyl-(N-acetylglucosamine)-L-ala-D-glu-meso-2,6-diaminopimeloyl-D-ala-D-ala + UDP  (cytosol)
   Genes: murG [WP_010754120_1]

73. Fatty-acid-CoA ligase (tetradecenoate transport via vectoral Co-A coupling) (FACOAL141t2pp)
   ATP [cytosol] + CoA [cytosol] + H+ [periplasm] + Tetradecenoate (n-C14:1) [periplasm] → AMP [cytosol] + H+ [cytosol] + Diphosphate [cytosol] + Tetradecenoyl-CoA (n-C14:1CoA) [cytosol]

74. Fatty-acid-CoA thioesterase (tetradecenoate) (FACOAE141)
   H2O + Tetradecenoyl-CoA (n-C14:1CoA) → CoA + H+ + Tetradecenoate (n-C14:1)  (cytosol)

75. Glucosamine-1-phosphate N-acetyltransferase (G1PACT), EC 2.3.1.157
   Acetyl-CoA + D-Glucosamine 1-phosphate → N-Acetyl-D-glucosamine 1-phosphate + CoA + H+  (cytosol)
   Genes: glmU [WP_010754841_1]

76. UDP-N-acetylglucosamine diphosphorylase (UAGDP), EC 2.7.7.23
   N-Acetyl-D-glucosamine 1-phosphate + H+ + UTP → Diphosphate + UDP-N-acetyl-D-glucosamine  (cytosol)
   Genes: glmU [WP_010754841_1]

77. UDP-N-acetylglucosamine 1-carboxyvinyltransferase (UAGCVT), EC 2.5.1.7
   Phosphoenolpyruvate + UDP-N-acetyl-D-glucosamine → Phosphate + UDP-N-acetyl-3-O-(1-carboxyvinyl)-D-glucosamine  (cytosol)
   Genes: murA [WP_010753100_1] or I579_RS00330 [WP_010753195_1]

78. UDP-N-acetylenolpyruvoylglucosamine reductase (UAPGR), EC 1.3.1.98
   H+ + NADPH + UDP-N-acetyl-3-O-(1-carboxyvinyl)-D-glucosamine → NADP+ + UDP-N-acetylmuramate  (cytosol)
   Genes: murB [WP_010753052_1]

79. UDP-N-acetylmuramoyl-L-alanine synthetase (UAMAS), EC 6.3.2.8
   L-Alanine + ATP + UDP-N-acetylmuramate → ADP + H+ + Phosphate + UDP-N-acetylmuramoyl-L-alanine  (cytosol)
   Genes: murC [WP_010753516_1]

80. UDP-N-acetylmuramoyl-L-alanyl-D-glutamate synthetase (UAMAGS), EC 6.3.2.9
   ATP + D-Glutamate + UDP-N-acetylmuramoyl-L-alanine → ADP + H+ + Phosphate + UDP-N-acetylmuramoyl-L-alanyl-D-glutamate  (cytosol)
   Genes: murD [WP_010754121_1]

81. UDP-N-acetylmuramoyl-L-alanyl-D-glutamyl-meso-2,6-diaminopimelate synthetase (UAAGDS), EC 6.3.2.13
   Meso-2,6-Diaminoheptanedioate + ATP + UDP-N-acetylmuramoyl-L-alanyl-D-glutamate → ADP + H+ + Phosphate + UDP-N-acetylmuramoyl-L-alanyl-D-gamma-glutamyl-meso-2,6-diaminopimelate  (cytosol)
   Genes: I579_RS02640 [WP_010752737_1] or WP_010752822.1

82. Alpha-D-glucose cytidylyltransferase (G1PCTYT), EC 2.7.7.33
   CTP + D-Glucose 1-phosphate + H+ ⇌ Diphosphate + CDP-glucose  (cytosol)

83. CDP glucose 4 6 dehydratase (CDPGLC46DH), EC 4.2.1.45
   CDP-glucose → H2O + CDP-4-dehydro-6-deoxy-D-glucose  (cytosol)

84. CDP 4 dehydro 6 deoxyglucose reductase (CDP4D6DGLCRx)
   H+ + NADH + CDP-4-dehydro-6-deoxy-D-glucose → H2O + NAD+ + CDP-4-dehydro-3-6-dideoxy-D-glucose  (cytosol)

85. CDP abequose synthase (CDPABEQS)
   H+ + NADH + CDP-4-dehydro-3-6-dideoxy-D-glucose → NAD+ + CDP-abequose  (cytosol)

86. Glucose-1-phosphate thymidylyltransferase (G1PTT), EC 2.7.7.24
   DTTP + D-Glucose 1-phosphate + H+ → DTDPglucose + Diphosphate  (cytosol)
   Genes: rfbA [WP_010753973_1] or I579_RS08745 [WP_034810439_1]

87. DTDPglucose 4,6-dehydratase (TDPGDH), EC 4.2.1.46
   DTDPglucose → DTDP-4-dehydro-6-deoxy-D-glucose + H2O  (cytosol)
   Genes: I579_RS08750 [WP_010753967_1] or rfbB [WP_010753971_1]

88. DTDP-4-dehydrorhamnose 3,5-epimerase (TDPDRE), EC 5.1.3.13
   DTDP-4-dehydro-6-deoxy-D-glucose → DTDP-4-dehydro-6-deoxy-L-mannose  (cytosol)
   Genes: rfbC [WP_010753972_1]

89. DTDP-4-dehydrorhamnose reductase (TDPDRR), EC 1.1.1.133
   DTDP-4-dehydro-6-deoxy-L-mannose + H+ + NADPH → DTDP-L-rhamnose + NADP+  (cytosol)
   Genes: rfbD [WP_010753970_1]

90. UTP-glucose-1-phosphate uridylyltransferase (irreversible) (GALUi), EC 2.7.7.9
   D-Glucose 1-phosphate + H+ + UTP → Diphosphate + UDPglucose  (cytosol)
   Genes: galU [WP_010754066_1]

91. UDPglucose 6-dehydrogenase (UDPGD), EC 1.1.1.22
   H2O + 2 NAD+ + UDPglucose → 3 H+ + 2 NADH + UDP-D-glucuronate  (cytosol)
   Genes: I579_RS08740 [WP_010753969_1]

92. Glutamine-fructose-6-phosphate transaminase (GF6PTA), EC 2.6.1.16
   D-Fructose 6-phosphate + L-Glutamine → D-Glucosamine 6-phosphate + L-Glutamate  (cytosol)
   Genes: glmS [WP_010753491_1] or I579_RS05235 [WP_010754645_1]

93. Phosphoglucosamine mutase (PGAMT), EC 5.4.2.10
   D-Glucosamine 1-phosphate ⇌ D-Glucosamine 6-phosphate  (cytosol)
   Genes: glmM [WP_010753489_1]

94. Glutamate racemase (GLUR), EC 5.1.1.3
   D-Glutamate ⇌ L-Glutamate  (cytosol)
   Genes: I579_RS11030 [WP_010753482_1] or racE [WP_010753609_1]

95. Mannose-1-phosphate guanylyltransferase (GDP) (MAN1PT2), EC 2.7.7.22
   GDP + H+ + D-Mannose 1-phosphate → GDP-D-mannose + Phosphate  (cytosol)

96. Murein D,D-carboxypeptidase (murein5p3p) (periplasm) (MDDCP5ex), EC 3.4.16.4
   H2O + Two linked disacharide pentapeptide and tripeptide murein units (uncrosslinked, middle of chain) → D-Alanine + Two linked disacharide tetrapeptide and tripeptide murein units (uncrosslinked, middle of chain)  (extracellular space)
   Genes: I579_RS08585 [WP_010754000_1]

97. Myo-inositol 1-phosphatase (MI1PP), EC 3.1.3.25
   H2O + 1D-myo-Inositol 1-phosphate → Myo-Inositol + Phosphate  (cytosol)
   Genes: I579_RS11120 [WP_010753500_1]

98. Murein polymerizing transglycosylase (MPTGex)
   2 Undecaprenyl-diphospho-N-acetylmuramoyl-(N-acetylglucosamine)-L-ala-D-glu-meso-2,6-diaminopimeloyl-D-ala-D-ala → 2 H+ + Two linked disacharide pentapeptide murein units (uncrosslinked, middle of chain) + 2 Undecaprenyl diphosphate  (extracellular space)
   Genes: I579_RS02580 [WP_010752749_1]

99. Murein crosslinking transpeptidase 1A:(A2pm->D-ala) (periplasm) (MCTP1Aex)
   Two linked disacharide pentapeptide murein units (uncrosslinked, middle of chain) → D-Alanine + Two disacharide linked murein units, pentapeptide crosslinked tetrapeptide (A2pm->D-ala) (middle of chain)  (extracellular space)
   Genes: I579_RS02580 [WP_010752749_1]

100. Murein D,D-carboxypeptidase (murein5px4p) (periplasm) (MDDCP1ex), EC 3.4.16.4
   H2O + Two disacharide linked murein units, pentapeptide crosslinked tetrapeptide (A2pm->D-ala) (middle of chain) → D-Alanine + Two disacharide linked murein units, tetrapeptide corsslinked tetrapeptide (A2pm->D-ala) (middle of chain)  (extracellular space)
   Genes: I579_RS08585 [WP_010754000_1]

101. Murein crosslinking transpeptidase 1B:(A2pm->A2pm) (periplasm) (MCTP1Bex)
   Two linked disacharide pentapeptide murein units (uncrosslinked, middle of chain) → D-Alanyl-D-alanine + Two disacharide linked murein units, pentapeptide corsslinked tripeptide (A2pm->A2pm) (middle of chain)  (extracellular space)
   Genes: I579_RS02580 [WP_010752749_1]

102. Murein D,D-carboxypeptidase (murein5p5p) (periplasm) (MDDCP3ex), EC 3.4.16.4
   H2O + Two linked disacharide pentapeptide murein units (uncrosslinked, middle of chain) → D-Alanine + Two linked disacharide pentapeptide and tetrapeptide murein units (uncrosslinked, middle of chain)  (extracellular space)
   Genes: I579_RS08585 [WP_010754000_1]

103. Murein D,D-carboxypeptidase (murein5p4p) (periplasm) (MDDCP4ex), EC 3.4.16.4
   H2O + Two linked disacharide pentapeptide and tetrapeptide murein units (uncrosslinked, middle of chain) → D-Alanine + Two linked disacharide tetrapeptide murein units (uncrosslinked, middle of chain)  (extracellular space)
   Genes: I579_RS08585 [WP_010754000_1]

104. Murein polymerizing transglycosylase 2 (three linked units) (MPTG2ex)
   Two linked disacharide pentapeptide murein units (uncrosslinked, middle of chain) + Undecaprenyl-diphospho-N-acetylmuramoyl-(N-acetylglucosamine)-L-ala-D-glu-meso-2,6-diaminopimeloyl-D-ala-D-ala → H+ + Three linked disacharide pentapeptide murein units (uncrosslinked, middle of chain) + Undecaprenyl diphosphate  (extracellular space)
   Genes: I579_RS02580 [WP_010752749_1]

105. Murein crosslinking transpeptidase 1A:(A2pm->D-ala) (periplasm) (MCTP2Aex)
   Three linked disacharide pentapeptide murein units (uncrosslinked, middle of chain) → 2 D-Alanine + Three disacharide linked murein units (pentapeptide crosslinked tetrapeptide (A2pm->D-ala) tetrapeptide corsslinked tetrapeptide (A2pm->D-ala)) (middle of chain)  (extracellular space)
   Genes: I579_RS02580 [WP_010752749_1]

106. Murein D,D-carboxypeptidase (murein5px4px4p) (periplasm) (MDDCP2ex), EC 3.4.16.4
   H2O + Three disacharide linked murein units (pentapeptide crosslinked tetrapeptide (A2pm->D-ala) tetrapeptide corsslinked tetrapeptide (A2pm->D-ala)) (middle of chain) → D-Alanine + Three disacharide linked murein units (tetrapeptide crosslinked tetrapeptide (A2pm->D-ala) & tetrapeptide corsslinked tetrapeptide (A2pm->D-ala)) (middle of chain)  (extracellular space)
   Genes: I579_RS08585 [WP_010754000_1]

107. Undecaprenyl-diphosphatase (periplasm) (UDCPDPex)
   H2O + Undecaprenyl diphosphate → H+ + Phosphate + Undecaprenyl phosphate  (extracellular space)
   Genes: I579_RS09740 [WP_010753769_1]

108. O-antigen Acetyl-Transferase (OACT)
   Acetyl-CoA + Undecaprenyl diphosphate galactose-rhamnose-mannose-abequose → CoA + Undecaprenyl diphosphate galactose-rhamnose-mannose-abequose-acetyl  (cytosol)

109. Undecaprenyl-diphosphatase (UDCPDP)
   H2O + Undecaprenyl diphosphate → H+ + Phosphate + Undecaprenyl phosphate  (cytosol)
   Genes: I579_RS09740 [WP_010753769_1]